One subsystem of iJN1411final (janisshin/fitPerturbData), a genome-scale metabolic model of Pseudomonas putida KT2440: 4 reactions and 4 genes.

- Gallic acid + O2 -> 2 H + 4 oxalomesaconate keto form in the cytosol. Gallic acid dioxygenase, encoded by PP_2518.
- 4 oxalomesaconate keto form <-> 4 Carboxy 2 hydroxyhexa 2 4 dienedioate in the cytosol. 4 oxalmesaconate isomerase (EC 5.3.3.10), encoded by PP_2513.
- H2O + 4 Carboxy 2 hydroxyhexa 2 4 dienedioate -> 4 oxalcitromalate in the cytosol. 4 oxalmesaconate hydratase (EC 4.2.1.80), encoded by PP_2515.
- 4 oxalcitromalate -> Oxaloacetate + Pyruvate in the cytosol. 4 oxalcitromalate aldolase (EC 4.1.3.17), encoded by PP_2514.

Subsystem: Aromatic Compounds Degradation  Gallic acid Metabolism